AGORA2 Campylobacter jejuni subsp jejuni ICDCCJ07002: Methionine and cysteine metabolism
Organism: Campylobacter jejuni subsp jejuni ICDCCJ07002
20 reactions and 19 genes.

1. Methyltransferase, EC 2.1.1.-
   5 Methyltetrahydropteroyltri L glutamate + S-Adenosyl-L-homocysteine + proton ⇌ S-Adenosyl-L-methionine + Tetrahydropteroyltri L glutamate  (cytosol)
   Genes: H840_RS04945

2. S-adenosyl-L-methionine:S-adenosyl-L-methionine 3-amino-3-carboxypropyltransferase
   3 S-Adenosyl-L-methionine ⇌ 3 5-Methylthioadenosine + 4 proton + Nicotianamine  (cytosol)
   Genes: H840_RS06010

3. homoserine O-trans-acetylase, EC 2.3.1.31
   Acetyl-CoA + L-homoserine ⇌ O-Acetyl-L-homoserine + Coenzyme A  (cytosol)
   Genes: 1295394.3.942.peg

4. O-acetylhomoserine (thiol)-lyase, EC 2.5.1.49
   O-Acetyl-L-homoserine + Hydrogen sulfide → Acetate + proton + L-homocysteine  (cytosol)
   Genes: 1295394.3.943.peg

5. O-Acetyl-L-homoserine acetate-lyase, EC 2.5.1.49
   O-Acetyl-L-homoserine + Reduced thioredoxin + thiosulfate(2-) ⇌ Acetate + proton + L-homocysteine + Sulfite + Oxidized thioredoxin  (cytosol)
   Genes: H840_RS03030

6. cysteine synthase (Thiosulfate), EC 2.5.1.47
   O-Acetyl-L-serine + Reduced thioredoxin + thiosulfate(2-) ⇌ Acetate + L-cysteine + proton + Sulfite + Oxidized thioredoxin  (cytosol)
   Genes: H840_RS06010

7. Cysteine Desulfhydrase, EC 4.4.1.1
   L-cysteine + Water → Hydrogen sulfide + Ammonium + Pyruvate  (cytosol)
   Genes: H840_RS04280 or WP_002855396.1

8. cysteine synthase, EC 2.5.1.47
   O-Acetyl-L-serine + Hydrogen sulfide → Acetate + L-cysteine + proton  (cytosol)
   Genes: 1295394.3.153_5.peg

9. O-succinylhomoserine lyase (H2S), irreversible, EC 4.2.99.9
   Hydrogen sulfide + O-Succinyl-L-homoserine → proton + L-homocysteine + Succinate  (cytosol)
   Genes: H840_RS03030

10. Cystathionine Beta-Synthase, EC 4.2.1.22
   L-homocysteine + L-serine → L-cystathionine + Water  (cytosol)
   Genes: 1295394.3.153_5.peg

11. 5 methyltetrahydropteroyltriglutamate homocysteine S methyltransferase, EC 2.1.1.14
   5 Methyltetrahydropteroyltri L glutamate + L-homocysteine → L-methionine + Tetrahydropteroyltri L glutamate  (cytosol)
   Genes: 1295394.3.444_18.peg

12. Methionine Adenosyltransferase, EC 2.5.1.6
   ATP + Water + L-methionine → S-Adenosyl-L-methionine + hydrogenphosphate + Diphosphate  (cytosol)
   Genes: H840_RS05330

13. L-methionine-S-oxide reductase, reversible, EC 1.8.4.13, 1.8.4.14
   L-Methionine Sulfoxide + Reduced thioredoxin ⇌ Water + L-methionine + Oxidized thioredoxin  (cytosol)
   Genes: H840_RS00920

14. 3-Mercaptopyruvate:Cyanide Sulfurtransferase, EC 2.8.1.2
   3-mercaptopyruvate + Sulfite → Pyruvate + thiosulfate(2-)  (cytosol)
   Genes: H840_RS0107785 or WP_004298036.1

15. 3-Mercaptolactate:NAD+ Oxidoreductase, EC 1.1.1.27
   3-Mercaptolactate + Nicotinamide adenine dinucleotide ⇌ proton + 3-mercaptopyruvate + Nicotinamide adenine dinucleotide - reduced  (cytosol)
   Genes: WP_002853523.1 or H840_RS05085

16. 3-Mercaptopyruvate Sulfurtransferase, EC 2.8.1.2
   hydrogen cyanide + 3-mercaptopyruvate → proton + Pyruvate + thiocyanate  (cytosol)
   Genes: H840_RS0107785 or WP_004298036.1

17. S-ribosylhomocysteine cleavage enzyme, EC 4.4.1.21
   S-Ribosyl-L-homocysteine → 4,5-dihydroxy-2,3-pentanedione + L-homocysteine  (cytosol)
   Genes: H840_RS04955

18. Serine acetyltransferase (EC 2.3.1.30)
   Acetyl-CoA + L-serine → O-Acetyl-L-serine + Coenzyme A  (cytosol)
   Genes: 1295394.3.20_1.peg

19. Sulfate reductase, EC 1.8.2.1
   2 Ferrocytochrome C + 2 proton + sulfate → 2 Ferricytochrome c + Water + Sulfite  (cytosol)
   Genes: WP_002854210.1

20. L-Serine Ammonia-Lyase Ec:4.3.1.17
   L-serine → Ammonium + Pyruvate  (cytosol)
   Genes: H840_RS03445 and H840_RS03445